One subsystem of B_thetaiotaomicron_VPI5482 (cumbof/muODE), a genome-scale metabolic model of an organism or community that the file does not name: 9 reactions and 15 genes.

1. Lactose galactohydrolase, EC 3.2.1.108
   H2O + LACT -> D-Glucose + Galactose  (cytosol)
   Genes: NC_004663_1_1025 or NC_004663_1_1667 or NC_004663_1_2249 or NC_004663_1_297 or NC_004663_1_3257 or NC_004663_1_3377 or NC_004663_1_3425 or NC_004663_1_3747 or NC_004663_1_4155 or NC_004663_1_4261 or NC_004663_1_4353 or NC_004663_1_4784 or NC_004663_1_4803 or NC_004663_1_776

2. ATP phosphohydrolase (disaccharide-importing), EC 7.5.2.1
   H2O [cytosol] + ATP [cytosol] + Amylotriose [extracellular space] -> H+ [cytosol] + ADP [cytosol] + Phosphate [cytosol] + Amylotriose [cytosol]
   Genes: NC_004663_1_1326

3. ATP phosphohydrolase (disaccharide-importing), EC 3.6.3.18
   H2O [cytosol] + ATP [cytosol] + TRHL [extracellular space] -> H+ [cytosol] + ADP [cytosol] + Phosphate [cytosol] + TRHL [cytosol]
   Genes: NC_004663_1_1326

4. Lactose galactohydrolase, EC 3.2.1.108
   H2O + beta-Lactose -> beta-D-Glucose + beta D-Galactose  (cytosol)
   Genes: NC_004663_1_1025 or NC_004663_1_1667 or NC_004663_1_2249 or NC_004663_1_297 or NC_004663_1_3257 or NC_004663_1_3377 or NC_004663_1_3425 or NC_004663_1_3747 or NC_004663_1_4155 or NC_004663_1_4261 or NC_004663_1_4353

5. Lactose galactohydrolase, EC 3.2.1.108
   H2O + LACT -> Galactose + ALPHA-D-GLUCOSE  (cytosol)
   Genes: NC_004663_1_1025 or NC_004663_1_1667 or NC_004663_1_2249 or NC_004663_1_297 or NC_004663_1_3257 or NC_004663_1_3377 or NC_004663_1_3425 or NC_004663_1_3747 or NC_004663_1_4155 or NC_004663_1_4261 or NC_004663_1_4353 or NC_004663_1_4784 or NC_004663_1_4803 or NC_004663_1_776

6. Lactose galactohydrolase, EC 3.2.1.108
   H2O + LACT -> beta D-Galactose + ALPHA-D-GLUCOSE  (cytosol)
   Genes: NC_004663_1_1025 or NC_004663_1_1667 or NC_004663_1_2249 or NC_004663_1_297 or NC_004663_1_3257 or NC_004663_1_3377 or NC_004663_1_3425 or NC_004663_1_3747 or NC_004663_1_4155 or NC_004663_1_4261 or NC_004663_1_4353

7. Lactase, EC 3.2.1.108
   H2O + LACT -> beta-D-Glucose + beta D-Galactose  (cytosol)
   Genes: NC_004663_1_1025 or NC_004663_1_1667 or NC_004663_1_2249 or NC_004663_1_297 or NC_004663_1_3257 or NC_004663_1_3377 or NC_004663_1_3425 or NC_004663_1_3747 or NC_004663_1_4155 or NC_004663_1_4261 or NC_004663_1_4353

8. ATP phosphohydrolase (disaccharide-importing), EC 3.6.3.18
   H2O [cytosol] + ATP [cytosol] + Stachyose [extracellular space] -> H+ [cytosol] + ADP [cytosol] + Phosphate [cytosol] + Stachyose [cytosol]
   Genes: NC_004663_1_1326

9. Lactose galactohydrolase, EC 3.2.1.108
   H2O + beta-Lactose -> D-Glucose + Galactose  (cytosol)
   Genes: NC_004663_1_1025 or NC_004663_1_1667 or NC_004663_1_2249 or NC_004663_1_297 or NC_004663_1_3257 or NC_004663_1_3377 or NC_004663_1_3425 or NC_004663_1_3747 or NC_004663_1_4155 or NC_004663_1_4261 or NC_004663_1_4353

Genes: NC_004663_1_1025, NC_004663_1_1667, NC_004663_1_2249, NC_004663_1_297, NC_004663_1_3257, NC_004663_1_3377, NC_004663_1_3425, NC_004663_1_3747, NC_004663_1_4155, NC_004663_1_4261, NC_004663_1_4353, NC_004663_1_4784, NC_004663_1_4803, NC_004663_1_776, NC_004663_1_1326

Subsystem: LNT-DEGRADATION